Lysine metabolism in an organism or community that the file does not name
Subsystem of SRR9222355.asm1 (Gibbons-Lab/2021_microbiome_course_data), a genome-scale metabolic model of an organism or community that the file does not name. It holds 5 reactions and 2 genes.
The model file names no subsystems; reactions are grouped by the subsystem or pathway that their identifiers have in BiGG, VMH, KEGG or MetaCyc, so a group may be only a fragment of its pathway.

1. Cadaverine aminotranferase
   1,5-Diaminopentane + 2-Oxoglutarate -> L-Glutamate + H2O + H+ + Piperideine  (cytosol)

2. 5-aminopentanoate:2-oxoglutarate aminotransferase, EC 2.6.1.48
   5-Aminopentanoate + 2-Oxoglutarate <-> L-Glutamate + 5-Oxopentanoate  (cytosol)
   Genes: k79_66_110

3. Glutarate-semialdehyde:NAD+ oxidoreductase, EC 1.2.1.20
   H2O + Nicotinamide adenine dinucleotide + 5-Oxopentanoate <-> Glutarate + 2 H+ + Nicotinamide adenine dinucleotide - reduced  (cytosol)

4. Glutarate hydroxylase
   2-Oxoglutarate + Glutarate + O2 -> (S)-2-Hydroxyglutarate + CO2 + Succinate  (cytosol)

5. Piperideine dehydrogenase, EC 1.5.1
   2 H2O + Nicotinamide adenine dinucleotide + Piperideine -> 5-Aminopentanoate + H+ + Nicotinamide adenine dinucleotide - reduced  (cytosol)
   Genes: k79_97_69